SRR9222117.asm1 (Gibbons-Lab/2021_microbiome_course_data): Arginine and proline metabolism
Organism: an organism or community that the file does not name
36 reactions and 24 genes.
The model file names no subsystems; reactions are grouped by the subsystem or pathway that their identifiers have in BiGG, VMH, KEGG or MetaCyc, so a group may be only a fragment of its pathway.

- N2-Acetyl-L-ornithine + H2O → Acetate + Ornithine in the cytosol. Acetylornithine deacetylase (EC 3.5.1.14, 3.5.1.16), encoded by k141_178_73.
- H+ + Ornithine → CO2 + Putrescine in the cytosol. Ornithine Decarboxylase (EC 4.1.1.17), encoded by k141_188_27 or k141_23_32.
- Acetyl-CoA + Putrescine → N Acetylputrescine + CoA + H+ in the cytosol. Putrescine acetyltransferase (EC 2.3.1.57), encoded by k141_155_58 or k141_196_31.
- N Acetylputrescine + H2O + O2 → Hydrogen peroxide + N4 Acetylaminobutanal + Ammonium in the cytosol. N acetylputrescine oxygen oxireductase  deaminating (EC 1.4.3.4), no gene assigned.
- H2O + N4 Acetylaminobutanal + NAD+ → 4 Acetamidobutanoate + 2 H+ + NADH in the cytosol. N4 AcetylaminobutanalNAD oxidoreductase (EC 1.2.1.3), encoded by k141_79_45.
- 2-Oxoglutarate + Putrescine → 4-Aminobutanal + L-Glutamate in the cytosol. Putrescine Transaminase (EC 2.6.1.29, 2.6.1.82), encoded by k141_79_220.
- 4-Aminobutanal + H2O + NAD+ → 4-Aminobutanoate + 2 H+ + NADH in the cytosol. Aminobutyraldehyde dehydrogenase (EC 1.2.1.-, 1.2.1.19, 1.2.1.3), encoded by k141_79_45.
- 4-Aminobutanoate + 2-Oxoglutarate → L-Glutamate + Succinic semialdehyde in the cytosol. 4-aminobutyrate transaminase (EC 2.6.1.19), encoded by k141_117_2 or k141_79_220.
- Acetyl-CoA + L-Glutamate → N-Acetyl-L-glutamate + CoA + H+ in the cytosol. N-acetylglutamate synthase (EC 2.3.1.1), encoded by k141_89_31.
- N2-Acetyl-L-ornithine + 2-Oxoglutarate ⇌ N-Acetyl-L-glutamate 5-semialdehyde + L-Glutamate in the cytosol. Acetylornithine transaminase (EC 2.6.1.11), encoded by k141_117_2 or k141_79_220.
- 2-Oxoglutarate + Ornithine ⇌ L-Glutamate 5-semialdehyde + L-Glutamate in the cytosol. Ornithine transaminase (EC 2.6.1.13), encoded by k141_79_220.
- L-Glutamate 5-semialdehyde → 1-Pyrroline-5-carboxylate + H2O + H+ in the cytosol. L-glutamate 5-semialdehyde dehydratase (spontaneous), spontaneous (no gene).
- 1-Pyrroline-5-carboxylate + 2 H+ + NADPH → NADP+ + L-Proline in the cytosol. Pyrroline-5-carboxylate reductase (EC 1.5.1.2), encoded by k141_158_28.
- 1-Pyrroline-5-carboxylate + 2 H+ + NADH → NAD+ + L-Proline in the cytosol. Pyrroline-5-carboxylate reductase(nadh) (EC 1.5.1.2, 1.5.99.8), encoded by k141_158_28.
- ATP + L-Glutamate → ADP + L-Glutamate 5-phosphate in the cytosol. Glutamate 5-kinase (EC 2.7.2.11), no gene assigned.
- L-Glutamate 5-phosphate + H+ + NADH → L-Glutamate 5-semialdehyde + NAD+ + Phosphate in the cytosol. Glutamate 5 semialdehyde dehydrogenase (EC 1.2.1.41), no gene assigned.
- H2O + NAD+ + Succinic semialdehyde → 2 H+ + NADH + Succinate in the cytosol. Succinate-semialdehyde dehydrogenase (NAD) (EC 1.2.1.16, 1.2.1.24), encoded by k141_115_33 or k141_116_34 or k141_79_45.
- H2O + NADP+ + Succinic semialdehyde → 2 H+ + NADPH + Succinate in the cytosol. Succinate-semialdehyde dehydrogenase (NADP) (EC 1.2.1.16, 1.2.1.79), encoded by k141_115_33 or k141_79_45.
- S-Adenosylmethioninamine + Putrescine → 5-Methylthioadenosine + H+ + Spermidine in the cytosol. Spermidine synthase (EC 2.5.1.16), encoded by k141_23_34.
- 5-Methylthioadenosine + H2O → 5-Methylthio-D-ribose + Adenine in the cytosol. Methylthioadenosine nucleosidase (EC 3.2.2.16, 3.2.2.9), encoded by k141_87_26.
- 5-Methylthio-D-ribose + ATP → 5-Methylthio-5-deoxy-D-ribose 1-phosphate + ADP + H+ in the cytosol. 5-methylthioribose kinase (EC 2.7.1.100), no gene assigned.
- 5-Methylthio-5-deoxy-D-ribose 1-phosphate ⇌ 5-Methylthio-5-deoxy-D-ribulose 1-phosphate in the cytosol. 5-methylthioribose-1-phosphate isomerase (EC 5.3.1.23), no gene assigned.
- 5-Methylthio-5-deoxy-D-ribulose 1-phosphate → 2,3-diketo-5-methylthio-1-phosphopentane + H2O in the cytosol. 5-Methylthio-5-deoxy-D-ribulose 1-phosphate dehydratase (EC 4.2.1.109), no gene assigned.
- Carbamoyl phosphate + Ornithine ⇌ L-Citrulline + H+ + Phosphate in the cytosol. Ornithine carbamoyltransferase (EC 2.1.3.3), no gene assigned.
- S-Adenosyl-L-methionine + H+ → S-Adenosylmethioninamine + CO2 in the cytosol. Adenosylmethionine decarboxylase (EC 4.1.1.50), encoded by k141_23_33.
- H2O + L-Prolinylglycine → Glycine + L-Proline in the cytosol. Aminopeptidase (pro-gly), encoded by k141_155_46 or k141_87_65.
- 2 ATP + L-Glutamine + H2O + Bicarbonate → 2 ADP + Carbamoyl phosphate + L-Glutamate + 2 H+ + Phosphate in the cytosol. Carbamoyl-phosphate synthase (glutamine-hydrolysing) (EC 6.3.5.5), encoded by k141_178_36 or k141_178_38 or k141_178_39 or (k141_178_38 and k141_178_39).
- N(omega)-(L-Arginino)succinate ⇌ L-Arginine + Fumarate in the cytosol. Argininosuccinate lyase (EC 4.3.2.1), no gene assigned.
- L-Arginine + H+ → Agmatine + CO2 in the cytosol. Arginine decarboxylase (EC 4.1.1.19), encoded by k141_23_32.
- Agmatine + H2O → Putrescine + Urea in the cytosol. Agmatinase (EC 3.5.3.11), encoded by k141_23_35.
- L-Arginine + Pyruvate ⇌ 2-Oxoarginine + L-Alanine in the cytosol. L Arginine pyruvate transaminase (EC 2.6.1.84), encoded by k141_89_15.
- 2-Oxoglutarate + L erythro 4 Hydroxyglutamate → 4 Hydroxy 2 oxoglutarate + L-Glutamate in the cytosol. L erythro 4 Hydroxyglutamate2 oxoglutarate aminotransferase (EC 2.6.1.23), encoded by k141_149_151 or k141_157_22 or k141_89_15.
- L 1 Pyrroline 3 hydroxy 5 carboxylate + 2 H+ + NADH → Trans 4 Hydroxy L proline + NAD+ in the cytosol. L hydroxyproline reductase  NAD (EC 1.5.1.12, 1.5.1.2), encoded by k141_158_28.
- L 1 Pyrroline 3 hydroxy 5 carboxylate + 2 H+ + NADPH ⇌ Trans 4 Hydroxy L proline + NADP+ in the cytosol. L hydroxyproline reductase  NADP (EC 1.5.1.12, 1.5.1.2), encoded by k141_158_28.
- Trans 4 Hydroxy L proline + NAD+ ⇌ L 1 Pyrroline 3 hydroxy 5 carboxylate + 2 H+ + NADH in the cytosol. Trans-4-Hydroxy-L-proline:NAD+ 5-oxidoreductase Arginine and proline metabolism EC:1.5.1.2 (EC 1.5.1.12), encoded by k141_158_28.
- L 1 Pyrroline 3 hydroxy 5 carboxylate + 2 H2O + NADP+ → L erythro 4 Hydroxyglutamate + H+ + NADPH in the cytosol. PY5CDHE, no gene assigned.